Gut microbiome atlas model msp_0275: Valine, leucine and isoleucine biosynthesis
Organism: Prevotella stercorea (metagenomic species pangenome msp_0275)
12 reactions.
The model file names no subsystems; reactions are grouped by the subsystem or pathway that their identifiers have in BiGG, VMH, KEGG or MetaCyc, so a group may be only a fragment of its pathway.

reaction | equation | compartment | EC | gene rule | PMID
rxn00735 | NADH + CO2 + 2-Oxobutyrate <=> NAD + D-erythro-3-Methylmalate | cytosol | 1.1.1.85 | - | -
rxn02751 | H2O + Citraconate <=> D-erythro-3-Methylmalate | cytosol | - | - | -
rxn00902: 3-Carboxy-3-hydroxy-4-methylpentanoate 3-methyl-2-oxobutanoate-lyase | H2O + Acetyl-CoA + 3-Methyl-2-oxobutanoate => CoA + H+ + 2-Isopropylmalate | cytosol | 2.3.3.13, 4.1.3.12 | - | -
rxn02789: 2-Isopropylmalate hydro-lyase | 2-Isopropylmalate <=> H2O + 2-Isopropylmaleate | cytosol | 4.2.1.33 | - | -
rxn02811: 3-Isopropylmalate hydro-lyase | 3-Isopropylmalate <=> H2O + 2-Isopropylmaleate | cytosol | 4.2.1.33 | - | -
rxn02749: (R)-2-Methylmalate hydro-lyase | D-Citramalate <=> H2O + Citraconate | cytosol | 4.2.1.35 | - | -
rxn03062: 3-Isopropylmalate:NAD+ oxidoreductase | NAD + 3-Isopropylmalate <=> NADH + H+ + 2-isopropyl-3-oxosuccinate | cytosol | 1.1.1.85 | - | -
rxn03068: (R)-2,3-Dihydroxy-3-methylbutanoate:NADP+ oxidoreductase | NADPH + H+ + 2-Oxo-3-hydroxyisovalerate => NADP + 2,3-Dihydroxy-isovalerate | cytosol | 1.1.1.86 | - | -
rxn08043: 2-aceto-2-hydroxybutanoate synthase | Pyruvate + H+ + 2-Oxobutyrate => CO2 + 2-Aceto-2-hydroxybutanoate | cytosol | 4.1.3.18 | - | -
rxn03436: (S)-2-Aceto-2-hydroxybutanoate:NADP+ oxidoreductase (isomerizing) | 2-Aceto-2-hydroxybutanoate <=> (R)-3-Hydroxy-3-methyl-2-oxopentanoate | cytosol | 1.1.1.86, 5.4.99.3 | - | -
rxn03435: (R)-2,3-Dihydroxy-3-methylpentanoate:NADP+ oxidoreductase | NADPH + H+ + (R)-3-Hydroxy-3-methyl-2-oxopentanoate => NADP + 2,3-Dihydroxy-3-methylvalerate | cytosol | 1.1.1.86 | - | -
rxn03437: (R)-2,3-Dihydroxy-3-methylpentanoate hydro-lyase | 2,3-Dihydroxy-3-methylvalerate => H2O + 3MOP | cytosol | 4.2.1.9 | - | -